One subsystem of KBase model GCF_000299095.1, a genome-scale metabolic model of alpha proteobacterium HIMB5: 3 reactions and 5 genes.
The model file names no subsystems; reactions are grouped by the subsystem or pathway that their identifiers have in BiGG, VMH, KEGG or MetaCyc, so a group may be only a fragment of its pathway.

1. ATP:glycerol 3-phosphotransferase, EC 2.7.1.30
   ATP + Glycerol <-> ADP + H+ + Glycerol-3-phosphate  (cytosol)
   Genes: HIMB5_RS04590

2. Glycerol:NAD+ oxidoreductase, EC 1.1.1.-, 1.1.1.1, 1.1.1.21
   NAD + Glycerol <-> NADH + H+ + D-Glyceraldehyde  (cytosol)
   Genes: HIMB5_RS04195 and HIMB5_RS07090

3. D-Glyceraldehyde:NAD+ oxidoreductase, EC 1.2.1.3
   H2O + NAD + D-Glyceraldehyde -> NADH + 2 H+ + Glycerate  (cytosol)
   Genes: HIMB5_RS04845 and HIMB5_RS04200

Subsystem: Glycerolipid metabolism